# Nitrogen cycle - Saccharolobus solfataricus SULA
KEGG pathway ssoa01310
Organism: Saccharolobus solfataricus SULA (Prokaryotes > Archaea > Thermoproteota > Saccharolobus)
The steps and any description are KEGG's general ones. This genome's genes are matched to them by orthology.
Class: Pathway map

Reactions
  Nitric oxide => Nitrous oxide. 2 Nitric oxide + 2 Ferrocytochrome c + 2 H+ <=> Nitrous oxide + 2 Ferricytochrome c + H2O (R00294, EC 1.7.2.5). Catalysed by nitric oxide reductase subunit B: SULA_2427.
